Cardiolipin Biosynthesis CL(i-12:0/a-13:0/18:2(9Z,11Z)/23:0) (SMP0350551)

Organism: Homo sapiens
Category: Metabolite Pathway / Metabolic

Description
Cardiolipin (CL) is an important component of the inner mitochondrial membrane where it constitutes about 20% of the total lipid composition. It is essential for the optimal function of numerous enzymes that are involved in mitochondrial energy metabolism (Wikipedia). Cardiolipin biosynthesis occurs mainly in the mitochondria, but there also exists an alternative synthesis route for CDP-diacylglycerol that takes place in the endoplasmic reticulum. This second route may supplement this pathway. All membrane-localized enzymes are coloured dark green in the image. First, dihydroxyacetone phosphate (or glycerone phosphate) from glycolysis is used by the cytosolic enzyme glycerol-3-phosphate dehydrogenase [NAD(+)] to synthesize sn-glycerol 3-phosphate. Second, the mitochondrial outer membrane enzyme glycerol-3-phosphate acyltransferase esterifies an acyl-group to the sn-1 position of sn-glycerol 3-phosphate to form 1-acyl-sn-glycerol 3-phosphate (lysophosphatidic acid or LPA). Third, the enzyme 1-acyl-sn-glycerol-3-phosphate acyltransferase converts LPA into phosphatidic acid (PA or 1,2-diacyl-sn-glycerol 3-phosphate) by esterifying an acyl-group to the sn-2 position of the glycerol backbone. PA is then transferred to the inner mitochondrial membrane to continue cardiolipin synthesis. Fourth, magnesium-dependent phosphatidate cytidylyltransferase catalyzes the conversion of PA into CDP-diacylglycerol. Fifth, CDP-diacylglycerol--glycerol-3-phosphate 3-phosphatidyltransferase synthesizes phosphatidylglycerophosphate (PGP). Sixth, phosphatidylglycerophosphatase and protein-tyrosine phosphatase dephosphorylates PGP to form phosphatidylglycerol (PG). Last, cardiolipin synthase catalyzes the synthesis of cardiolipin by transferring a phosphatidyl group from a second CDP-diacylglycerol to PG. It requires a divalent metal cation cofactor.

Reactions among these elements
1. Dihydroxyacetone phosphate + NADH => Glycerol 3-phosphate + NAD; catalysed by Glycerol-3-phosphate dehydrogenase [NAD(+)], cytoplasmic (GPD1)
2. Isododecanoyl-CoA + Glycerol 3-phosphate => Coenzyme A + LysoPA(i-12:0/0:0); catalysed by Glycerol-3-phosphate acyltransferase (GPAM)
3. LysoPA(i-12:0/0:0) + Anteisotridecanoyl-CoA => PA(i-12:0/a-13:0) + Coenzyme A; catalysed by 1-Acyl-sn-glycerol-3-phosphate acyltransferase epsilon (AGPAT5)
4. Cytidine triphosphate + PA(i-12:0/a-13:0) => Pyrophosphate + CDP-DG(i-12:0/a-13:0); catalysed by Phosphatidate cytidylyltransferase 2 (CDS2)
5. CDP-DG(i-12:0/a-13:0) + Glycerol 3-phosphate => PGP(i-12:0/a-13:0) + Cytidine monophosphate; catalysed by CDP-diacylglycerol--glycerol-3-phosphate 3-phosphatidyltransferase, mitochondrial (PGS1)

Proteins
Glycerol-3-phosphate dehydrogenase [NAD(+)], cytoplasmic (GPD1, P21695); 1-Acyl-sn-glycerol-3-phosphate acyltransferase epsilon (AGPAT5, Q9NUQ2); Phosphatidate cytidylyltransferase 2 (CDS2, O95674); CDP-diacylglycerol--glycerol-3-phosphate 3-phosphatidyltransferase, mitochondrial (PGS1, Q32NB8); Phosphatidylglycerophosphatase and protein-tyrosine phosphatase 1 (PTPMT1, Q8WUK0); Cardiolipin synthase (CRLS1, Q9UJA2); Glycerol-3-phosphate acyltransferase

Genes in the diagram
GPAM

Metabolites
Anteisotridecanoyl-CoA; CDP-DG(i-12:0/a-13:0); Coenzyme A; Cytidine monophosphate; Cytidine triphosphate; Dihydroxyacetone phosphate; Glycerol 3-phosphate; Hydrogen Ion; Isododecanoyl-CoA; LysoPA(i-12:0/0:0); NAD; NADH; PA(i-12:0/a-13:0); PG(16:0/16:0); PGP(i-12:0/a-13:0); Phosphate; Pyrophosphate; Water

References
PMID 16678169, PMID 21173190, PMID 22409430, PMID 18238778, PMID 24549054, PMID 7772607, PMID 14702039, PMID 17974005